Degradation of aromatic compounds - Stanieria sp. NIES-3757
KEGG pathway stan01220
Organism: Stanieria sp. NIES-3757 (Prokaryotes > Bacteria > Cyanobacteriota > Stanieria)
Derived from the reference map by orthology, which does not show that the pathway is active here.
Class: Pathway map

## Reactions
* Phenol => 4-Hydroxybenzoate. 4-Hydroxybenzoate <=> Phenol + CO2 (R01238, EC 4.1.1.61). Catalysed by flavin prenyltransferase: STA3757_28260.
* 1-Hydroxymethylnaphthalene => 1-Naphthaldehyde. 1-Hydroxymethylnaphthalene + NAD+ <=> 1-Naphthaldehyde + NADH + H+ (R06917, EC 1.1.1.1). Catalysed by S-(hydroxymethyl)glutathione dehydrogenase / alcohol dehydrogenase: STA3757_09800; alcohol dehydrogenase, propanol-preferring: STA3757_04750.
* (2-Naphthyl)methanol => 2-Naphthaldehyde. (2-Naphthyl)methanol + NAD+ <=> 2-Naphthaldehyde + NADH + H+ (R06927, EC 1.1.1.1). Catalysed by S-(hydroxymethyl)glutathione dehydrogenase / alcohol dehydrogenase: STA3757_09800; alcohol dehydrogenase, propanol-preferring: STA3757_04750.
